AGORA2 Staphylococcus aureus M0108: Fatty acid oxidation
Organism: Staphylococcus aureus M0108
9 reactions and 8 genes.

- Acetyl-CoA + Butanoyl-CoA <-> 3-Oxohexanoyl-CoA + CoA in the cytosol. acetyl-CoA C-acyltransferase (butanoyl-CoA) (r) (EC 2.3.1.16), encoded by (UG3_RS05480 or UG3_RS06530 or UG3_RS04885) or (UG3_RS06530 or UG3_RS05480).
- Acetyl-CoA + Hexanoyl-CoA (n-C6:0CoA) <-> 3-Oxooctanoyl-CoA + CoA in the cytosol. acetyl-CoA C-acyltransferase (hexanoyl-CoA) (r) (EC 2.3.1.16), encoded by UG3_RS05480 or UG3_RS06530 or UG3_RS04885.
- Acetyl-CoA + Octanoyl-CoA (n-C8:0CoA) <-> 3-Oxodecanoyl-CoA + CoA in the cytosol. acetyl-CoA C-acyltransferase (octanoyl-CoA) (r) (EC 2.3.1.16), encoded by UG3_RS04885 or UG3_RS06530 or UG3_RS05480.
- Acetyl-CoA + Decanoyl-CoA (n-C10:0CoA) <-> 3-Oxododecanoyl-CoA + CoA in the cytosol. acetyl-CoA C-acyltransferase (decanoyl-CoA) (r) (EC 2.3.1.16), encoded by UG3_RS04885 or UG3_RS05480 or UG3_RS06530.
- Acetyl-CoA + Dodecanoyl-CoA (n-C12:0CoA) <-> 3-Oxotetradecanoyl-CoA + CoA in the cytosol. acetyl-CoA C-acyltransferase (dodecanoyl-CoA) (r) (EC 2.3.1.16), encoded by UG3_RS06530 or UG3_RS05480 or UG3_RS04885.
- Acetyl-CoA + Tetradecanoyl-CoA (n-C14:0CoA) <-> 3-oxopalmitoyl-CoA(4-) + CoA in the cytosol. acetyl-CoA C-acyltransferase (tetradecanoyl-CoA) (r) (EC 2.3.1.16), encoded by UG3_RS05480 or UG3_RS06530 or UG3_RS04885.
- Acetyl-CoA + ATP + Bicarbonate -> ADP + H+ + Malonyl-CoA + phosphate in the cytosol. Acetyl Coenzyme A Carboxylase (EC 6.4.1.2), encoded by UG3_RS11745 or UG3_RS11750.
- acyl carrier protein + Malonyl-CoA <-> CoA + Malonyl-[acyl-carrier protein] in the cytosol. Malonyl Coenzyme A-Acp Transacylase (EC 2.3.1.85), encoded by UG3_RS09910.
- acyl carrier protein + Acetyl-CoA <-> Acetyl-ACP + CoA in the cytosol. Acetyl Coenzyme A Acp Transacylase (EC 2.3.1.38), encoded by UG3_RS08440 and UG3_RS08445.